One subsystem of AGORA 1.03 Stenotrophomonas maltophilia D457, a genome-scale metabolic model of Stenotrophomonas maltophilia D457: 18 reactions and 13 genes.

1. 1,4-beta-D-Glucan glucohydrolase, EC 3.2.1.21, 3.2.1.74
   cellobiose + H2O -> 2 D-glucose  (cytosol)
   Genes: (g.25005.CDS.280 or g.25005.CDS.2527) or g.25005.CDS.2477

2. beta-glucosidase (methyl-alpha-D-glucoside)
   H2O + alpha-Methyl-D-glucoside <-> D-glucose + methanol  (cytosol)
   Genes: g.25005.CDS.280 or g.25005.CDS.2527

3. beta-glucosidase
   H2O + beta-Methylglucoside <-> D-glucose + methanol  (cytosol)
   Genes: g.25005.CDS.280 or g.25005.CDS.2527

4. 1,4-beta-D-Glucan glucohydrolase, reversible
   cellobiose + H2O <-> 2 beta D-glucose  (cytosol)
   Genes: (g.25005.CDS.280 or g.25005.CDS.2527) or g.25005.CDS.2626 or g.25005.CDS.2477

5. beta-fructofuranosidase, EC 3.2.1.26
   H2O + Sucrose 6-phosphate -> D-Fructose + D-Glucose 6-phosphate  (cytosol)

6. alpha,alpha-trehalose-phosphate synthase (UDP-forming), EC 2.4.1.15
   D-Glucose 6-phosphate + UDPglucose -> H+ + alpha,alpha-Trehalose 6-phosphate + UDP  (cytosol)
   Genes: g.25005.CDS.3809

7. trehalose-phosphatase, EC 3.1.3.12
   H2O + alpha,alpha-Trehalose 6-phosphate -> phosphate + Trehalose  (cytosol)
   Genes: g.25005.CDS.3447

8. maltose trehalose isomerase, EC 5.4.99.16
   Trehalose <-> Maltose  (cytosol)
   Genes: g.25005.CDS.2337

9. Amylomaltase (maltotriose), EC 2.4.1.25
   Maltose + maltotriose -> D-glucose + Maltotetraose  (cytosol)
   Genes: g.25005.CDS.2339

10. Amylomaltase (maltotetraose), EC 2.4.1.25
   Maltose + Maltotetraose -> D-glucose + maltopentaose  (cytosol)
   Genes: g.25005.CDS.2339

11. Amylomaltase (maltopentaose), EC 2.4.1.25
   Maltose + maltopentaose -> D-glucose + Maltohexaose  (cytosol)
   Genes: g.25005.CDS.2339

12. Amylomaltase (maltohexaose), EC 2.4.1.25
   Maltose + Maltohexaose -> D-glucose + maltoheptaose  (cytosol)
   Genes: g.25005.CDS.2339

13. Alpha-Glucosidase, EC 3.2.1.20
   H2O + Maltose -> 2 D-glucose  (cytosol)
   Genes: g.25005.CDS.1356 or g.25005.CDS.1485

14. maltose O-acetyltransferase, EC 2.3.1.79
   Acetyl-CoA + Maltose <-> Acetyl-maltose + CoA  (cytosol)
   Genes: g.25005.CDS.1060

15. Alpha, Alpha-Trehalase, EC 3.2.1.28
   H2O + Trehalose -> 2 D-glucose  (cytosol)

16. 3 phospho D glyceroyl phosphate alpha D glucose 1 phosphate 6 phosphotransferase
   3-Phospho-D-glyceroyl phosphate + D-Glucose 1-phosphate <-> 3-Phospho-D-glycerate + Alpha-D-Glucose 1,6-bisphosphate  (cytosol)
   Genes: g.25005.CDS.3508

17. glycogen synthase (ADPGlc), EC 2.4.1.21
   ADP alpha-D-glucoside(2-) -> ADP + Glycogen + H+  (cytosol)
   Genes: g.25005.CDS.2770

18. maltose-6-phosphate hydrolase
   H2O + Maltose 6-phosphate -> D-Glucose 6-phosphate + D-glucose  (cytosol)

Subsystem: Starch and sucrose metabolism